AGORA2 Enterococcus faecalis B4148: Glutathione metabolism
Organism: Enterococcus faecalis B4148
4 reactions and 4 genes.

1. Alanyl Aminopeptidase (Cys-Gly) (AMPTASECG), EC 3.4.11.1, 3.4.11.2, 3.4.11.23, 3.4.13.-, 3.4.13.18
   L-cysteinylglycine + H2O -> L-cysteine + Glycine  (cytosol)
   Genes: SQ9_RS13755 or SQ9_RS07750

2. Gamma-Glutamylcysteine Synthetase (GLUCYS), EC 6.3.2.2
   ATP + L-cysteine + L-glutamate -> ADP + gamma-L-Glutamyl-L-cysteine + H+ + phosphate  (cytosol)
   Genes: SQ9_RS18175

3. Glutathione Synthetase (GTHS), EC 6.3.2.3
   ATP + gamma-L-Glutamyl-L-cysteine + Glycine -> ADP + Reduced glutathione + H+ + phosphate  (cytosol)
   Genes: SQ9_RS18175

4. glutathione disulfide reductase (GTHRD), EC 1.8.1.7
   2 Reduced glutathione + NADP+ <-> Oxidized glutathione + H+ + NADPH  (cytosol)
   Genes: SQ9_RS18980